Vitamin B12 metabolism in Serratia fonticola RB-25
Subsystem of AGORA 1.03 Serratia fonticola RB-25, a genome-scale metabolic model of Serratia fonticola RB-25. It holds 15 reactions and 6 genes.

- ATP + Cobinamide + H+ <=> Adenosyl cobinamide + triphosphate(5-) in the cytosol. Cobinamide adenyltransferase (EC 2.5.1.17), encoded by g.214943.CDS.219.
- Adenosyl cobinamide + ATP => Adenosyl cobinamide phosphate + ADP + H+ in the cytosol. Adenosyl cobinamide kinase (EC 2.7.1.156), encoded by g.214943.CDS.4204.
- Adenosyl cobinamide phosphate + GTP + H+ => Adenosine-GDP-cobinamide + Diphosphate in the cytosol. Adenosyl cobinamide phosphate guanyltransferase (EC 2.7.7.62), encoded by unknown gene.
- Adenosine-GDP-cobinamide + N1-(alpha-D-ribosyl)-5,6-dimethylbenzimidazole => Adenosylcobalamin + GMP + H+ in the cytosol. Adenosylcobalamin 5-phosphate synthase (EC 2.7.8.26), encoded by unknown gene.
- Adenosyl cobinamide + GTP => Adenosyl cobinamide phosphate + GDP + H+ in the cytosol. Adenosyl cobinamide kinase (GTP), encoded by g.214943.CDS.4204.
- cobalt-precorrin 8 <=> Cobyrinate in the cytosol. precorrin-8X methylmutase (EC 5.4.99.60), encoded by g.214943.CDS.3625.
- 2 S-Adenosyl-L-methionine + Coproporphyrinogen III => 2 CO2 + 2 5-Deoxyadenosine + 2 L-methionine + Protoporphyrinogen IX in the cytosol. Oxygen Independent coproporphyrinogen-III oxidase (EC 1.3.98.3, 1.3.99.22), encoded by g.214943.CDS.2986.
- 3 Fumarate + Protoporphyrinogen IX => Protoporphyrin + 3 Succinate in the cytosol. protoporphyrinogen oxidase (anaerobic) (EC 1.3.3.4), encoded by g.214943.CDS.2765.
- ATP + Cob(I)yrinate a,c diamide + H+ => Adenosyl cobyrinate diamide + triphosphate(5-) in the cytosol. cob(I)yrinic acid a,c-diamide adenosyltransferase (EC 2.5.1.17), encoded by g.214943.CDS.219.
- H+ + Precorrin 8 => Hydrogenobyrinate in the cytosol. precorrin-8X methylmutase (EC 5.4.99.61), encoded by g.214943.CDS.3625.
- N1-(5-Phospho-alpha-D-ribosyl)-5,6-dimethylbenzimidazole + H2O => phosphate + N1-(alpha-D-ribosyl)-5,6-dimethylbenzimidazole in the cytosol. alpha-ribazole 5-phosphate phosphatase (EC 3.1.3.73), encoded by unknown gene.
- S-Adenosyl-L-methionine + Uroporphyrinogen III <=> S-Adenosyl-L-homocysteine + H+ + Precorrin 1 in the cytosol. S adenosyl L methionine uroporphyrinogen III C methyltransferase, encoded by g.214943.CDS.3983.
- S-Adenosyl-L-methionine + Precorrin 1 <=> S-Adenosyl-L-homocysteine + dihydrosirohydrochlorin in the cytosol. S adenosyl L methionine precorrin 1 C methyltransferase, encoded by g.214943.CDS.3983.
- dihydrosirohydrochlorin + NAD+ => H+ + NADH + sirohydrochlorin in the cytosol. sirohydrochlorin dehydrogenase (NAD) (EC 1.3.1.76), encoded by unknown gene.
- Fe2+ + sirohydrochlorin => 3 H+ + Siroheme in the cytosol. sirohydrochlorin ferrochelatase (EC 4.99.1.4), encoded by g.214943.CDS.3983.